One subsystem of TEST_PS_utrecht_gapfilled_RCH2-galactose (NJPBioInfoProjects/bf768_final_project_psimiae_database), a genome-scale metabolic model of an organism or community that the file does not name: 7 reactions and 2 genes.
The model file names no subsystems; reactions are grouped by the subsystem or pathway that their identifiers have in BiGG, VMH, KEGG or MetaCyc, so a group may be only a fragment of its pathway.

reaction | equation | compartment | EC | gene rule | PMID
rxn03012 | L-2-Amino-6-oxopimelate -> H2O + H+ + tetrahydrodipicolinate | cytosol | 3.5.99.- | - | -
N-Succinyl-LL-2,6-diaminoheptanedioate amidohydrolase | H2O + N-Succinyl-L-2,6-diaminopimelate <-> Succinate + LL-2,6-Diaminopimelate | cytosol | 3.5.1.18 | PS417_06155 | -
L-aspartate-4-semialdehyde hydro-lyase [adding pyruvate and cyclizing; (2S,4S)-4-hydroxy-2,3,4,5-tetrahydrodipicolinate-forming] | Pyruvate + L-Aspartate4-semialdehyde <-> H2O + H+ + (2S,4S)-4-Hydroxy-2,3,4,5-tetrahydrodipicolinate | cytosol | 4.3.3.7 | PS417_14310 | -
UDP-N-acetylmuramoyl-L-alanyl-D-glutamate:(L)-meso-2,6-diaminoheptanedioate gamma-ligase (ADP-forming) | meso-2,6-Diaminopimelate + UDP-N-acetylmuramoyl-L-alanyl-D-glutamate + ATP -> UDP-N-acetylmuramoyl-L-alanyl-D-gamma-glutamyl-meso-2-6-diaminopimelate + Phosphate + ADP + H+ | cytosol | 6.3.2.13 | - | -
UDP-N-acetylmuramoyl-L-alanyl-D-glutamyl-meso-2,6-diaminoheptanedioate:D-alanyl-D-alanine ligase(ADP-forming) | UDP-N-acetylmuramoyl-L-alanyl-D-gamma-glutamyl-meso-2-6-diaminopimelate + ATP + Ala-Ala -> ADP + Phosphate + UDP-N-acetylmuramoyl-L-alanyl-D-glutamyl-6-carboxy-L-lysyl-D-alanyl- D-alanine + H+ | cytosol | 6.3.2.15, 6.3.2.10 | - | -
2,3,4,5-Tetrahydrodipicolinate:NAD+ oxidoreductase | Dihydrodipicolinate + H+ + NADH -> NAD + tetrahydrodipicolinate | cytosol | 1.3.1.26 | - | -
meso-2,6-diaminoheptanedioate carboxy-lyase (L-lysine-forming) | H+ + meso-2,6-Diaminopimelate -> CO2 + L-Lysine | cytosol | 4.1.1.20 | - | -

Genes: PS417_06155, PS417_14310

Subsystem: Lysine biosynthesis